Pathway: alpha-Linolenic acid metabolism - Bacillus subtilis BSn5
KEGG pathway bsn00592
Organism: Bacillus subtilis BSn5 (Prokaryotes > Bacteria > Bacilli > Bacillus)
Derived from the reference map by orthology, which does not show that the pathway is active here.
Only part of this genome's gene assignments is listed here.
Class: Metabolism > Lipid metabolism

## Reactions
* 3-Oxo-OPC8-CoA => OPC6-CoA. OPC6-CoA + Acetyl-CoA <=> CoA + 3-Oxo-OPC8-CoA (R07891, EC 2.3.1.16). Catalysed by acetyl-CoA acyltransferase: BSn5_07315.
* 3-Oxo-OPC6-CoA => OPC4-CoA. OPC4-CoA + Acetyl-CoA <=> CoA + 3-Oxo-OPC6-CoA (R07895, EC 2.3.1.16). Catalysed by acetyl-CoA acyltransferase: BSn5_07315.
* 3-Oxo-OPC4-CoA => (+)-7-Isojasmonic acid CoA. (+)-7-Isojasmonic acid CoA + Acetyl-CoA <=> CoA + 3-Oxo-OPC4-CoA (R07899, EC 2.3.1.16). Catalysed by acetyl-CoA acyltransferase: BSn5_07315.
